Cardiolipin Biosynthesis CL(18:0/18:0/22:5(4Z,7Z,10Z,13Z,16Z)/18:1(11Z)) (SMP0069521, PW070534)

Organism: Mus musculus
Category: Metabolic

Summary
Cardiolipin (CL) is an important component of the inner mitochondrial membrane where it constitutes about 20% of the total lipid composition. It is essential for the optimal function of numerous enzymes that are involved in mitochondrial energy metabolism (Wikipedia). Cardiolipin biosynthesis occurs mainly in the mitochondria, but there also exists an alternative synthesis route for CDP-diacylglycerol that takes place in the endoplasmic reticulum. This second route may supplement this pathway. All membrane-localized enzymes are coloured dark green in the image. First, dihydroxyacetone phosphate (or glycerone phosphate) from glycolysis is used by the cytosolic enzyme glycerol-3-phosphate dehydrogenase [NAD(+)] to synthesize sn-glycerol 3-phosphate. Second, the mitochondrial outer membrane enzyme glycerol-3-phosphate acyltransferase esterifies an acyl-group to the sn-1 position of sn-glycerol 3-phosphate to form 1-acyl-sn-glycerol 3-phosphate (lysophosphatidic acid or LPA). Third, the enzyme 1-acyl-sn-glycerol-3-phosphate acyltransferase converts LPA into phosphatidic acid (PA or 1,2-diacyl-sn-glycerol 3-phosphate) by esterifying an acyl-group to the sn-2 position of the glycerol backbone. PA is then transferred to the inner mitochondrial membrane to continue cardiolipin synthesis. Fourth, magnesium-dependent phosphatidate cytidylyltransferase catalyzes the conversion of PA into CDP-diacylglycerol. Fifth, CDP-diacylglycerol--glycerol-3-phosphate 3-phosphatidyltransferase synthesizes phosphatidylglycerophosphate (PGP). Sixth, phosphatidylglycerophosphatase and protein-tyrosine phosphatase dephosphorylates PGP to form phosphatidylglycerol (PG). Last, cardiolipin synthase catalyzes the synthesis of cardiolipin by transferring a phosphatidyl group from a second CDP-diacylglycerol to PG. It requires a divalent metal cation cofactor.

Proteins
Glycerol-3-phosphate acyltransferase 1, mitochondrial (Gpam, Q61586); Phosphatidylglycerophosphatase and protein-tyrosine phosphatase 1 (Ptpmt1, Q66GT5); CDP-diacylglycerol--glycerol-3-phosphate 3-phosphatidyltransferase, mitochondrial (Pgs1, Q8BHF7); Phosphatidate cytidylyltransferase 2 (Cds2, Q99L43); 1-acyl-sn-glycerol-3-phosphate acyltransferase epsilon (Agpat5, Q9D1E8); Cardiolipin synthase (CMP-forming) (Crls1, Q80ZM8); Glycerol-3-phosphate dehydrogenase [NAD(+)], cytoplasmic (Gpd1, P13707)

Metabolites
CDP-DG(18:0/18:0); CDP-DG(22:5(4Z,7Z,10Z,13Z,16Z)/18:1(11Z)); CL(18:0/18:0/22:5(4Z,7Z,10Z,13Z,16Z)/18:1(11Z)); Coenzyme A; Cytidine monophosphate; Cytidine triphosphate; Dihydroxyacetone phosphate; Glycerol 3-phosphate; Hydrogen Ion; LPA(18:0/0:0); NAD; NADH; PA(18:0/18:0); PG(18:0/18:0); PGP(18:0/18:0); Phosphate; Pyrophosphate; Stearoyl-CoA; Water

Reactions
1. NADH + Dihydroxyacetone phosphate + Hydrogen Ion => NAD + Glycerol 3-phosphate; enzyme: Glycerol-3-phosphate dehydrogenase [NAD(+)], cytoplasmic (Gpd1)
2. Stearoyl-CoA + Glycerol 3-phosphate => Coenzyme A + LPA(18:0/0:0); enzyme: Glycerol-3-phosphate acyltransferase 1, mitochondrial (Gpam)
3. Stearoyl-CoA + LPA(18:0/0:0) => Coenzyme A + PA(18:0/18:0); enzyme: 1-acyl-sn-glycerol-3-phosphate acyltransferase epsilon (Agpat5)
4. Transport: PA(18:0/18:0) [Mitochondrial Outer Membrane] => PA(18:0/18:0) [Mitochondrial Inner Membrane]
5. Cytidine triphosphate + PA(18:0/18:0) => Pyrophosphate + CDP-DG(18:0/18:0); enzyme: Phosphatidate cytidylyltransferase 2 (Cds2); EC 2.7.7.41
6. CDP-DG(18:0/18:0) + Glycerol 3-phosphate => Cytidine monophosphate + PGP(18:0/18:0); enzyme: CDP-diacylglycerol--glycerol-3-phosphate 3-phosphatidyltransferase, mitochondrial (Pgs1); EC 2.7.8.5
7. Water + PGP(18:0/18:0) => PG(18:0/18:0) + Phosphate; enzyme: Phosphatidylglycerophosphatase and protein-tyrosine phosphatase 1 (Ptpmt1)
8. PG(18:0/18:0) + CDP-DG(22:5(4Z,7Z,10Z,13Z,16Z)/18:1(11Z)) => Cytidine monophosphate + CL(18:0/18:0/22:5(4Z,7Z,10Z,13Z,16Z)/18:1(11Z)); enzyme: Cardiolipin synthase (CMP-forming) (Crls1)

Linked pathways
Glycolysis via Dihydroxyacetone phosphate